Biosynthesis of amino acids in an organism or community that the file does not name
Subsystem of model_r1 (LabFisUFV/lista-GEM), a genome-scale metabolic model of an organism or community that the file does not name. It holds 135 reactions and 105 genes.

1. 2-deoxy-D-arabino-heptulosonate 7-phosphate synthetase (r_0020), EC 2.5.1.54
   D-erythrose 4-phosphate + H2O + phosphoenolpyruvate -> 7-phospho-2-dehydro-3-deoxy-D-arabino-heptonic acid + phosphate  (mitochondrion)
   Genes: ODQ72126.1 or ODQ75752.1 or ODQ72126.1 or ODQ75752.1
   Note: Included by getModelFromHomology

2. 2-methylcitrate synthase (r_0028), EC 2.3.3.1
   H2O + oxaloacetate + propionyl-CoA -> 2-methylcitrate + coenzyme A + H+  (mitochondrion)
   Genes: ODQ74140.1 or ODQ76391.1
   Note: Included by getModelFromHomology

3. 2-oxo-4-methyl-3-carboxypentanoate decarboxylation (r_0030), EC 2.6.1.42
   (2S)-2-isopropyl-3-oxosuccinate + H+ -> 4-methyl-2-oxopentanoate + carbon dioxide  (mitochondrion)
   Genes: ODQ72828.1 or ODQ75243.1
   Note: Included by getModelFromHomology

4. leucine transaminase (r_0700), EC 2.6.1.42
   2-oxoglutarate + L-leucine <-> 4-methyl-2-oxopentanoate + L-glutamate  (mitochondrion)
   Genes: ODQ72828.1 or ODQ75243.1
   Note: Included by getModelFromHomology

5. acteylornithine transaminase (r_0118), EC 2.6.1.11
   2-acetamido-5-oxopentanoate + L-glutamate -> 2-oxoglutarate + N(2)-acetyl-L-ornithine  (mitochondrion)
   Genes: ODQ75857.1
   Note: Included by getModelFromHomology

6. isoleucine transaminase (r_0664), EC 2.6.1.42
   2-oxoglutarate + L-isoleucine <-> (S)-3-methyl-2-oxopentanoate + L-glutamate  (mitochondrion)
   Genes: ODQ72828.1 or ODQ75243.1
   Note: Included by getModelFromHomology

7. aspartate transaminase (r_0217), EC 2.6.1.1
   L-glutamate + oxaloacetate -> 2-oxoglutarate + L-aspartate  (mitochondrion)
   Genes: ODQ71164.1 or ODQ72051.1
   Note: Included by getModelFromHomology

8. L-alanine transaminase (r_0674), EC 2.6.1.2
   2-oxoglutarate + L-alanine <-> L-glutamate + pyruvate  (mitochondrion)
   Genes: ODQ72596.1
   Note: Included by getModelFromHomology

9. N-acteylglutamate synthase (r_0761), EC 2.3.1.1, 2.3.1.35
   acetyl-CoA + L-glutamate -> coenzyme A + H+ + N-acetyl-L-glutamate  (mitochondrion)
   Genes: ODQ73102.1
   Note: Included by getModelFromHomology

10. acetylglutamate kinase (r_0115), EC 1.2.1.38, 2.7.2.8
   ATP + N-acetyl-L-glutamate -> ADP + N-acetyl-L-gamma-glutamyl phosphate  (mitochondrion)
   Genes: ODQ69693.1
   Note: Included by getModelFromHomology

11. N-acetyl-g-glutamyl-phosphate reductase (r_0759), EC 1.2.1.38, 2.7.2.8
   H+ + N-acetyl-L-gamma-glutamyl phosphate + NADPH -> 2-acetamido-5-oxopentanoate + NADP(+) + phosphate  (mitochondrion)
   Genes: ODQ69693.1
   Note: Included by getModelFromHomology

12. isocitrate dehydrogenase (r_2131), EC 1.1.1.42
   isocitrate + NADP(+) -> 2-oxoglutarate + carbon dioxide + NADPH  (mitochondrion)
   Genes: ODQ71238.1
   Note: Included by getModelFromHomology

13. L-erythro-4-hydroxyglutamate:2-oxoglutarate aminotransferase (r_0682), EC 2.6.1.1
   2-oxoglutarate + erythro-4-hydroxy-L-glutamic acid -> 4-hydroxy-2-oxoglutarate + L-glutamate  (mitochondrion)
   Genes: ODQ71164.1 or ODQ72051.1
   Note: Included by getModelFromHomology

14. ornithine transacetylase (r_0818), EC 2.3.1.1, 2.3.1.35
   L-glutamate + N(2)-acetyl-L-ornithine -> N-acetyl-L-glutamate + ornithine  (mitochondrion)
   Genes: ODQ73102.1
   Note: Included by getModelFromHomology

15. valine transaminase, mitochondiral (r_1088), EC 2.6.1.42
   2-oxoglutarate + L-valine <-> 3-methyl-2-oxobutanoate + L-glutamate  (mitochondrion)
   Genes: ODQ72828.1 or ODQ75243.1
   Note: Included by getModelFromHomology

16. 2-isopropylmalate synthase (r_0025), EC 2.3.3.13
   3-methyl-2-oxobutanoate + acetyl-CoA + H2O -> 2-isopropylmalate + coenzyme A + H+  (mitochondrion)
   Genes: ODQ71171.1
   Note: Included by getModelFromHomology

17. homocitrate synthase (r_1838), EC 2.3.3.14
   2-oxoglutarate + acetyl-CoA + H2O -> coenzyme A + H+ + homocitrate  (mitochondrion)
   Genes: ODQ74531.1
   Note: Included by getModelFromHomology

18. 2-methylcitrate dehydratase (r_0027), EC 4.2.1.36
   homocitrate <-> but-1-ene-1,2,4-tricarboxylic acid + H2O  (mitochondrion)
   Genes: ODQ72629.1
   Note: Included by getModelFromHomology

19. homoacontinate hydratase (r_0542), EC 4.2.1.36
   but-1-ene-1,2,4-tricarboxylic acid + H2O <-> homoisocitrate  (mitochondrion)
   Genes: ODQ71902.1 or ODQ72528.1 or ODQ72629.1 or ODQ71902.1 or ODQ72528.1
   Note: Included by getModelFromHomology

20. homoisocitrate dehydrogenase (r_0545), EC 1.1.1.87
   homoisocitrate + NAD -> 2-oxoadipic acid + carbon dioxide + H+ + NADH  (mitochondrion)
   Genes: ODQ68909.1 or ODQ71761.1 or ODQ71778.1
   Note: Included by getModelFromHomology

21. 2-aceto-2-hydroxybutanoate synthase (r_0016), EC 2.2.1.6
   2-oxobutanoate + H+ + pyruvate -> (S)-2-acetyl-2-hydroxybutanoate + carbon dioxide  (mitochondrion)
   Genes: (ODQ72120.1 and ODQ76162.1) or ODQ76162.1
   Note: Included by getModelFromHomology

22. ketol-acid reductoisomerase (2-aceto-2-hydroxybutanoate) (r_0669), EC 1.1.1.86
   (S)-2-acetyl-2-hydroxybutanoate + H+ + NADPH -> (2R,3R)-2,3-dihydroxy-3-methylpentanoate + NADP(+)  (mitochondrion)
   Genes: ODQ74361.1
   Note: Included by getModelFromHomology

23. dihydroxy-acid dehydratase (2,3-dihydroxy-3-methylpentanoate) (r_0353), EC 4.2.1.9
   (2R,3R)-2,3-dihydroxy-3-methylpentanoate -> (S)-3-methyl-2-oxopentanoate + H2O  (mitochondrion)
   Genes: ODQ69780.1 or ODQ69780.1
   Note: Included by getModelFromHomology

24. acetolactate synthase (r_0097), EC 2.2.1.6
   H+ + 2 pyruvate -> 2-acetyllactic acid + carbon dioxide  (mitochondrion)
   Genes: (ODQ72120.1 and ODQ76162.1) or ODQ76162.1
   Note: Included by getModelFromHomology

25. acetohydroxy acid isomeroreductase (r_0096), EC 1.1.1.86
   2-acetyllactic acid + H+ + NADPH -> (R)-2,3-dihydroxy-3-methylbutanoate + NADP(+)  (mitochondrion)
   Genes: ODQ74361.1
   Note: Included by getModelFromHomology

26. dihydroxy-acid dehydratase (2,3-dihydroxy-3-methylbutanoate) (r_0352), EC 4.2.1.9
   (R)-2,3-dihydroxy-3-methylbutanoate -> 3-methyl-2-oxobutanoate + H2O  (mitochondrion)
   Genes: ODQ69780.1 or ODQ69780.1
   Note: Included by getModelFromHomology

27. 3-isopropylmalate dehydratase (r_0060), EC 4.2.1.33
   (2R,3S)-3-isopropylmalate <-> 2-isopropylmaleic acid + H2O  (cytoplasm)
   Genes: ODQ71108.1
   Note: Included by getModelFromHomology

28. 2-isopropylmalate hydratase (r_0023), EC 4.2.1.33
   2-isopropylmaleic acid + H2O <-> 2-isopropylmalate  (cytoplasm)
   Genes: ODQ71108.1
   Note: Included by getModelFromHomology

29. 3-isopropylmalate dehydrogenase (r_0061), EC 1.1.1.85
   (2R,3S)-3-isopropylmalate + NAD -> (2S)-2-isopropyl-3-oxosuccinate + H+ + NADH  (cytoplasm)
   Genes: ODQ68909.1 or ODQ74100.1
   Note: Included by getModelFromHomology

30. 2-oxo-4-methyl-3-carboxypentanoate decarboxylation (r_0029), EC 2.6.1.42
   (2S)-2-isopropyl-3-oxosuccinate + H+ -> 4-methyl-2-oxopentanoate + carbon dioxide  (cytoplasm)
   Genes: ODQ72828.1 or ODQ75243.1
   Note: Included by getModelFromHomology

31. leucine transaminase (r_0699), EC 2.6.1.42
   2-oxoglutarate + L-leucine <-> 4-methyl-2-oxopentanoate + L-glutamate  (cytoplasm)
   Genes: ODQ72828.1 or ODQ75243.1
   Note: Included by getModelFromHomology

32. 2-aminoadipate transaminase (r_0018), EC 2.6.1.39, 2.6.1.57, 2.6.1.7
   2-oxoadipic acid + L-glutamate <-> 2-oxoglutarate + L-2-aminoadipate  (cytoplasm)
   Genes: ODQ72953.1
   Note: Included by getModelFromHomology

33. aspartate transaminase (r_0216), EC 2.6.1.1
   2-oxoglutarate + L-aspartate <-> L-glutamate + oxaloacetate  (cytoplasm)
   Genes: ODQ71164.1 or ODQ72051.1
   Note: Included by getModelFromHomology

34. glutamate 5-kinase (r_0468), EC 2.7.2.11
   ATP + L-glutamate -> ADP + L-gamma-glutamyl phosphate  (cytoplasm)
   Genes: ODQ73694.1
   Note: Included by getModelFromHomology

35. glutamate-5-semialdehyde dehydrogenase (r_0473), EC 1.2.1.41
   H+ + L-gamma-glutamyl phosphate + NADPH -> L-glutamic 5-semialdehyde + NADP(+) + phosphate  (cytoplasm)
   Genes: ODQ75834.1
   Note: Included by getModelFromHomology

36. isocitrate dehydrogenase (NADP) (r_0659), EC 1.1.1.42
   isocitrate + NADP(+) -> 2-oxoglutarate + carbon dioxide + NADPH  (cytoplasm)
   Genes: ODQ71238.1
   Note: Included by getModelFromHomology

37. glutamate synthase (NADH2) (r_0472), EC 1.4.1.14
   2-oxoglutarate + H+ + L-glutamine + NADH -> 2 L-glutamate + NAD  (cytoplasm)
   Genes: ODQ72409.1
   Note: Included by getModelFromHomology

38. glutamine synthetase (r_0476), EC 6.3.1.2
   ammonium + ATP + L-glutamate -> ADP + H+ + L-glutamine + phosphate  (cytoplasm)
   Genes: ODQ74363.1
   Note: Included by getModelFromHomology

39. anthranilate synthase (r_0203), EC 4.1.3.27
   chorismate + L-glutamine -> anthranilate + H+ + L-glutamate + pyruvate  (cytoplasm)
   Genes: (ODQ72190.1 and ODQ75118.1) or ODQ75129.1
   Note: Included by getModelFromHomology

40. anthranilate phosphoribosyltransferase (r_0202), EC 2.4.2.18
   anthranilate + PRPP -> diphosphate + N-(5-phospho-beta-D-ribosyl)anthranilate  (cytoplasm)
   Genes: ODQ71165.1
   Note: Included by getModelFromHomology

41. phosphoribosylanthranilate isomerase (r_0913), EC 5.3.1.24
   N-(5-phospho-beta-D-ribosyl)anthranilate -> 1-(2-carboxyphenylamino)-1-deoxy-D-ribulose 5-phosphate  (cytoplasm)
   Genes: ODQ75118.1 or ODQ75129.1
   Note: Included by getModelFromHomology

42. indole-3-glycerol-phosphate synthase (r_0566), EC 4.1.1.48, 4.1.3.27
   1-(2-carboxyphenylamino)-1-deoxy-D-ribulose 5-phosphate + H+ -> 1-C-(indol-3-yl)glycerol 3-phosphate + carbon dioxide + H2O  (cytoplasm)
   Genes: ODQ75118.1 or ODQ75129.1
   Note: Included by getModelFromHomology

43. tryptophan synthase (indoleglycerol phosphate) (r_1055), EC 4.2.1.20
   1-C-(indol-3-yl)glycerol 3-phosphate + L-serine -> glyceraldehyde 3-phosphate + H2O + L-tryptophan  (cytoplasm)
   Genes: ODQ71279.1 or ODQ71279.1
   Note: Included by getModelFromHomology

44. fructose-bisphosphate aldolase (r_0450), EC 4.1.2.13
   D-fructose 1,6-bisphosphate <-> dihydroxyacetone phosphate + glyceraldehyde 3-phosphate  (cytoplasm)
   Genes: ODQ72705.1
   Note: Included by getModelFromHomology

45. D-fructose 1-phosphate D-glyceraldehyde-3-phosphate-lyase (r_0322), EC 4.1.2.13
   D-fructose 1-phosphate <-> D-glyceraldehyde + dihydroxyacetone phosphate  (cytoplasm)
   Genes: ODQ72705.1
   Note: Included by getModelFromHomology

46. sedoheptulose 1,7-bisphosphate D-glyceraldehyde-3-phosphate-lyase (r_0990), EC 4.1.2.13
   sedoheptulose 1,7-bisphosphate <-> D-erythrose 4-phosphate + dihydroxyacetone phosphate  (cytoplasm)
   Genes: ODQ72705.1
   Note: Included by getModelFromHomology

47. 3-deoxy-D-arabino-heptulosonate 7-phosphate synthetase (r_0042), EC 2.5.1.54
   D-erythrose 4-phosphate + H2O + phosphoenolpyruvate -> 7-phospho-2-dehydro-3-deoxy-D-arabino-heptonic acid + phosphate  (cytoplasm)
   Genes: ODQ72126.1 or ODQ75752.1 or ODQ72126.1 or ODQ75752.1
   Note: Included by getModelFromHomology

48. 3-dehydroquinate synthase (r_0040), EC 1.1.1.25, 2.5.1.19, 2.7.1.71, 4.2.1.10, 4.2.3.4
   7-phospho-2-dehydro-3-deoxy-D-arabino-heptonic acid -> 3-dehydroquinate + phosphate  (cytoplasm)
   Genes: ODQ75844.1
   Note: Included by getModelFromHomology

49. 3-dehydroquinate dehydratase (r_0039), EC 1.1.1.25, 2.5.1.19, 2.7.1.71, 4.2.1.10, 4.2.3.4
   3-dehydroquinate -> 3-dehydroshikimate + H2O  (cytoplasm)
   Genes: ODQ75844.1
   Note: Included by getModelFromHomology

50. shikimate dehydrogenase (r_0996), EC 1.1.1.25, 2.5.1.19, 2.7.1.71, 4.2.1.10, 4.2.3.4
   3-dehydroshikimate + H+ + NADPH -> NADP(+) + shikimate  (cytoplasm)
   Genes: ODQ75844.1
   Note: Included by getModelFromHomology

51. shikimate kinase (r_0997), EC 1.1.1.25, 2.5.1.19, 2.7.1.71, 4.2.1.10, 4.2.3.4
   ATP + shikimate -> 3-phosphoshikimic acid + ADP + H+  (cytoplasm)
   Genes: ODQ75844.1
   Note: Included by getModelFromHomology

52. 3-phosphoshikimate 1-carboxyvinyltransferase (r_0065), EC 1.1.1.25, 2.5.1.19, 2.7.1.71, 4.2.1.10, 4.2.3.4
   3-phosphoshikimic acid + phosphoenolpyruvate -> 5-O-(1-carboxyvinyl)-3-phosphoshikimic acid + phosphate  (cytoplasm)
   Genes: ODQ75844.1
   Note: Included by getModelFromHomology

53. chorismate synthase (r_0279), EC 4.2.3.5
   5-O-(1-carboxyvinyl)-3-phosphoshikimic acid -> chorismate + phosphate  (cytoplasm)
   Genes: ODQ72579.1
   Note: Included by getModelFromHomology

54. chorismate mutase (r_0278), EC 5.4.99.5
   chorismate -> prephenate  (cytoplasm)
   Genes: ODQ76639.1
   Note: Included by getModelFromHomology

55. prephenate dehydratase (r_0938), EC 4.2.1.51
   H+ + prephenate -> carbon dioxide + H2O + keto-phenylpyruvate  (cytoplasm)
   Genes: ODQ72774.1
   Note: Included by getModelFromHomology

56. phenylalanine transaminase (r_0851), EC 2.6.1.39, 2.6.1.57
   2-oxoglutarate + L-phenylalanine <-> keto-phenylpyruvate + L-glutamate  (cytoplasm)
   Genes: ODQ70471.1 or ODQ70511.1
   Note: Included by getModelFromHomology

57. histidinol-phosphate transaminase (r_0538), EC 2.6.1.9
   3-(imidazol-4-yl)-2-oxopropyl dihydrogen phosphate + L-glutamate -> 2-oxoglutarate + L-histidinol phosphate  (cytoplasm)
   Genes: ODQ76348.1
   Note: Included by getModelFromHomology

58. isoleucine transaminase (r_0663), EC 2.6.1.42
   2-oxoglutarate + L-isoleucine <-> (S)-3-methyl-2-oxopentanoate + L-glutamate  (cytoplasm)
   Genes: ODQ72828.1 or ODQ75243.1
   Note: Included by getModelFromHomology

59. phosphoserine transaminase (r_0918), EC 2.6.1.52
   3-phospho-hydroxypyruvate + L-glutamate -> 2-oxoglutarate + 3-phospho-serine  (cytoplasm)
   Genes: ODQ72647.1
   Note: Included by getModelFromHomology

60. L-erythro-4-hydroxyglutamate:2-oxoglutarate aminotransferase (r_0681), EC 2.6.1.1
   2-oxoglutarate + erythro-4-hydroxy-L-glutamic acid -> 4-hydroxy-2-oxoglutarate + L-glutamate  (cytoplasm)
   Genes: ODQ71164.1 or ODQ72051.1
   Note: Included by getModelFromHomology

61. saccharopine dehydrogenase (NADP, L-glutamate forming) (r_0989), EC 1.5.1.10
   H+ + L-allysine + L-glutamate + NADPH -> H2O + L-saccharopine + NADP(+)  (cytoplasm)
   Genes: ODQ73895.1 or ODQ74455.1 or ODQ76371.1
   Note: Included by getModelFromHomology

62. saccharopine dehydrogenase (NAD, L-lysine forming) (r_0988), EC 1.5.1.7
   H2O + L-saccharopine + NAD -> 2-oxoglutarate + H+ + L-lysine + NADH  (cytoplasm)
   Genes: ODQ71335.1
   Note: Included by getModelFromHomology

63. tryptophan transaminase (r_1056), EC 2.6.1.39, 2.6.1.57
   2-oxoglutarate + L-tryptophan -> indole-3-pyruvate + L-glutamate  (cytoplasm)
   Genes: ODQ70471.1 or ODQ70511.1
   Note: Included by getModelFromHomology

64. tyrosine transaminase (r_1063), EC 2.6.1.39, 2.6.1.57
   3-(4-hydroxyphenyl)pyruvate + L-glutamate <-> 2-oxoglutarate + L-tyrosine  (cytoplasm)
   Genes: ODQ70471.1 or ODQ70511.1
   Note: Included by getModelFromHomology

65. valine transaminase (r_1087), EC 2.6.1.42
   2-oxoglutarate + L-valine <-> 3-methyl-2-oxobutanoate + L-glutamate  (cytoplasm)
   Genes: ODQ72828.1 or ODQ75243.1
   Note: Included by getModelFromHomology

66. 2-isopropylmalate synthase (r_0024), EC 2.3.3.13
   3-methyl-2-oxobutanoate + acetyl-CoA + H2O -> 2-isopropylmalate + coenzyme A + H+  (cytoplasm)
   Genes: ODQ71171.1
   Note: Included by getModelFromHomology

67. phosphoserine phosphatase (L-serine) (r_0917), EC 3.1.3.3
   3-phospho-serine + H2O -> L-serine + phosphate  (cytoplasm)
   Genes: ODQ70510.1 or ODQ72644.1
   Note: Included by getModelFromHomology

68. cystathionine beta-synthase (r_0309), EC 4.2.1.22
   L-homocysteine + L-serine -> H2O + L-cystathionine  (cytoplasm)
   Genes: ODQ72517.1
   Note: Included by getModelFromHomology

69. cystathionine b-lyase (r_0308), EC 4.4.1.8
   H2O + L-cystathionine -> ammonium + L-homocysteine + pyruvate  (cytoplasm)
   Genes: ODQ69215.1 or ODQ70612.1 or ODQ72613.1
   Note: Included by getModelFromHomology

70. 5-methyltetrahydropteroyltriglutamate-homocysteine S-methyltransferase (r_0085), EC 2.1.1.14
   5-methyltetrahydropteroyltri-L-glutamic acid + L-homocysteine -> L-methionine + tetrahydropteroyltri-L-glutamic acid  (cytoplasm)
   Genes: ODQ72541.1
   Note: Included by getModelFromHomology

71. methionine adenosyltransferase (r_0726), EC 2.5.1.6
   ATP + H2O + L-methionine -> diphosphate + phosphate + S-adenosyl-L-methionine  (cytoplasm)
   Genes: ODQ71676.1
   Note: Included by getModelFromHomology

72. methionine synthase (r_0727), EC 2.1.1.14
   5-methyltetrahydrofolate + L-homocysteine -> H+ + L-methionine + THF  (cytoplasm)
   Genes: ODQ72541.1
   Note: Included by getModelFromHomology

73. glycine hydroxymethyltransferase (r_0502), EC 2.1.2.1
   L-serine + THF <-> 5,10-methylenetetrahydrofolate + H2O + L-glycine  (cytoplasm)
   Genes: ODQ74139.1
   Note: Included by getModelFromHomology

74. pyruvate carboxylase (r_0958), EC 6.4.1.1
   ATP + bicarbonate + pyruvate -> ADP + H+ + oxaloacetate + phosphate  (cytoplasm)
   Genes: ODQ71719.1 or ODQ71781.1 or ODQ73523.1 or ODQ71719.1 or ODQ71781.1 or ODQ73523.1 or ODQ71719.1 or ODQ71781.1 or ODQ73523.1
   Note: Included by getModelFromHomology

75. cystathionine g-lyase (r_0310), EC 4.4.1.1
   H2O + L-cystathionine -> 2-oxobutanoate + ammonium + L-cysteine  (cytoplasm)
   Genes: ODQ69215.1 or ODQ69215.1 or ODQ70612.1 or ODQ72613.1
   Note: Included by getModelFromHomology

76. cystathionine gamma-synthase (r_0311), EC 2.5.1.48
   L-cysteine + O-acetyl-L-homoserine -> acetate + H+ + L-cystathionine  (cytoplasm)
   Genes: ODQ73735.1
   Note: Included by getModelFromHomology

77. O-succinylhomoserine lyase (L-cysteine) (r_0815), EC 4.4.1.1
   L-cysteine + O-succinyl-L-homoserine <-> H+ + L-cystathionine + succinate  (cytoplasm)
   Genes: ODQ73735.1 or ODQ69215.1 or ODQ69215.1 or ODQ70612.1 or ODQ72613.1
   Note: Included by getModelFromHomology

78. L-serine deaminase (r_0689), EC 4.3.1.17, 4.3.1.19
   L-serine -> ammonium + pyruvate  (cytoplasm)
   Genes: ODQ69765.1 or ODQ72615.1
   Note: Included by getModelFromHomology

79. histidinol-phosphatase (r_0537), EC 3.1.3.15
   H2O + L-histidinol phosphate -> L-histidinol + phosphate  (cytoplasm)
   Genes: ODQ76663.1
   Note: Included by getModelFromHomology

80. histidinol dehydrogenase (r_0536), EC 1.1.1.23, 3.5.4.19, 3.6.1.31
   H2O + L-histidinol + 2 NAD -> 3 H+ + L-histidine + 2 NADH  (cytoplasm)
   Genes: ODQ72100.1
   Note: Included by getModelFromHomology

81. transaldolase (r_1048), EC 2.2.1.2
   glyceraldehyde 3-phosphate + sedoheptulose 7-phosphate <-> D-erythrose 4-phosphate + D-fructose 6-phosphate  (cytoplasm)
   Genes: ODQ75171.1
   Note: Included by getModelFromHomology

82. transketolase 2 (r_1050), EC 2.2.1.1
   D-erythrose 4-phosphate + D-xylulose 5-phosphate <-> D-fructose 6-phosphate + glyceraldehyde 3-phosphate  (cytoplasm)
   Genes: ODQ68735.1 or ODQ71803.1 or ODQ73908.1 or ODQ68735.1 or ODQ71803.1 or ODQ73908.1
   Note: Included by getModelFromHomology

83. phosphofructokinase (r_0886), EC 2.7.1.11
   ATP + D-fructose 6-phosphate -> ADP + D-fructose 1,6-bisphosphate + H+  (cytoplasm)
   Genes: ODQ68926.1
   Note: Included by getModelFromHomology

84. glyceraldehyde-3-phosphate dehydrogenase (r_0486), EC 1.2.1.12
   glyceraldehyde 3-phosphate + NAD + phosphate <-> 1,3-bisphospho-D-glycerate + H+ + NADH  (cytoplasm)
   Genes: ODQ75822.1 or ODQ75822.1
   Note: Included by getModelFromHomology

85. phosphoglycerate kinase (r_0892), EC 2.7.2.3
   1,3-bisphospho-D-glycerate + ADP <-> 3-phosphonato-D-glycerate(3-) + ATP  (cytoplasm)
   Genes: ODQ69690.1
   Note: Included by getModelFromHomology

86. phosphoglycerate dehydrogenase (r_0891), EC 1.1.1.399, 1.1.1.95
   3-phosphonato-D-glycerate(3-) + NAD -> 3-phospho-hydroxypyruvate + H+ + NADH  (cytoplasm)
   Genes: ODQ74214.1 or ODQ70964.1 or ODQ76077.1
   Note: Included by getModelFromHomology

87. transketolase 1 (r_1049), EC 2.2.1.1
   D-xylulose 5-phosphate + ribose-5-phosphate <-> glyceraldehyde 3-phosphate + sedoheptulose 7-phosphate  (cytoplasm)
   Genes: ODQ68735.1 or ODQ71803.1 or ODQ73908.1 or ODQ68735.1 or ODQ71803.1 or ODQ73908.1
   Note: Included by getModelFromHomology

88. triose-phosphate isomerase (r_1054), EC 5.3.1.1
   dihydroxyacetone phosphate <-> glyceraldehyde 3-phosphate  (cytoplasm)
   Genes: ODQ69158.1 or ODQ69323.1
   Note: Included by getModelFromHomology

89. phosphofructokinase (s7p) (r_0887), EC 2.7.1.11
   ATP + sedoheptulose 7-phosphate -> ADP + H+ + sedoheptulose 1,7-bisphosphate  (cytoplasm)
   Genes: ODQ68926.1
   Note: Included by getModelFromHomology

90. sedoheptulose bisphosphatase (r_2126), EC 3.1.3.37
   sedoheptulose 1,7-bisphosphate -> phosphate + sedoheptulose 7-phosphate  (cytoplasm)
   Genes: ODQ74911.1
   Note: Included by getModelFromHomology

91. Imidazole-glycerol-3-phosphate synthase (r_0563), EC 2.4.2.-, 4.1.3.-
   5-[(5-phospho-1-deoxy-D-ribulos-1-ylamino)methylideneamino]-1-(5-phospho-D-ribosyl)imidazole-4-carboxamide + L-glutamine -> AICAR + D-erythro-1-(imidazol-4-yl)glycerol 3-phosphate + H+ + L-glutamate  (cytoplasm)
   Genes: ODQ74190.1
   Note: Included by getModelFromHomology

92. imidazoleglycerol-phosphate dehydratase (r_0564), EC 4.2.1.19
   D-erythro-1-(imidazol-4-yl)glycerol 3-phosphate -> 3-(imidazol-4-yl)-2-oxopropyl dihydrogen phosphate + H2O  (cytoplasm)
   Genes: ODQ75453.1
   Note: Included by getModelFromHomology

93. 4-hydroxy-L-threonine synthase (r_0069), EC 4.2.3.1
   4-(phosphonooxy)-L-threonine + H2O -> 4-hydroxy-L-threonine + phosphate  (cytoplasm)
   Genes: ODQ70948.1
   Note: Included by getModelFromHomology

94. aspartate kinase (r_0215), EC 2.7.2.4
   ATP + L-aspartate -> 4-phospho-L-aspartate + ADP  (cytoplasm)
   Genes: ODQ76338.1
   Note: Included by getModelFromHomology

95. aspartate-semialdehyde dehydrogenase (r_0219), EC 1.2.1.11
   4-phospho-L-aspartate + H+ + NADPH -> L-aspartate 4-semialdehyde + NADP(+) + phosphate  (cytoplasm)
   Genes: ODQ72485.1
   Note: Included by getModelFromHomology

96. homoserine dehydrogenase (NADH) (r_0546), EC 1.1.1.3
   H+ + L-aspartate 4-semialdehyde + NADH -> L-homoserine + NAD  (cytoplasm)
   Genes: ODQ73084.1
   Note: Included by getModelFromHomology

97. homoserine kinase (r_0548), EC 2.7.1.39
   ATP + L-homoserine -> ADP + H+ + O-phospho-L-homoserine  (cytoplasm)
   Genes: ODQ72588.1
   Note: Included by getModelFromHomology

98. threonine synthase (r_1041), EC 4.2.3.1
   H2O + O-phospho-L-homoserine -> L-threonine + phosphate  (cytoplasm)
   Genes: ODQ70948.1
   Note: Included by getModelFromHomology

99. L-threonine deaminase (r_0692), EC 4.3.1.17, 4.3.1.19
   L-threonine -> 2-oxobutanoate + ammonium  (cytoplasm)
   Genes: ODQ69765.1 or ODQ72615.1
   Note: Included by getModelFromHomology

100. threonine aldolase (r_1040), EC 4.1.2.48
   L-threonine -> acetaldehyde + L-glycine  (cytoplasm)
   Genes: ODQ76686.1 or ODQ76686.1
   Note: Included by getModelFromHomology

101. homoserine dehydrogenase (NADP) (r_0547), EC 1.1.1.3
   H+ + L-aspartate 4-semialdehyde + NADPH -> L-homoserine + NADP(+)  (cytoplasm)
   Genes: ODQ73084.1
   Note: Included by getModelFromHomology

102. citrate synthase (r_0300), EC 2.3.3.1
   acetyl-CoA + H2O + oxaloacetate -> citrate + coenzyme A + H+  (mitochondrion)
   Genes: ODQ74140.1 or ODQ76391.1
   Note: Included by getModelFromHomology

103. citrate to cis-aconitate(3-) (r_0302), EC 4.2.1.3
   citrate <-> cis-aconitate + H2O  (mitochondrion)
   Genes: ODQ71902.1 or ODQ72528.1 or ODQ71902.1 or ODQ72528.1
   Note: Included by getModelFromHomology

104. cis-aconitate(3-) to isocitrate (r_0280), EC 4.2.1.3
   cis-aconitate + H2O <-> isocitrate  (mitochondrion)
   Genes: ODQ71902.1 or ODQ72528.1 or ODQ71902.1 or ODQ72528.1
   Note: Included by getModelFromHomology

105. isocitrate dehydrogenase (NAD+) (r_0658), EC 1.1.1.41
   isocitrate + NAD -> 2-oxoglutarate + carbon dioxide + NADH  (mitochondrion)
   Genes: ODQ68909.1 or ODQ71761.1 or ODQ73490.1 or ODQ68909.1 or ODQ71761.1 or ODQ73490.1
   Note: Included by getModelFromHomology

106. citrate to cis-aconitate(3-), cytoplasmic (r_0303), EC 4.2.1.3
   citrate <-> cis-aconitate + H2O  (cytoplasm)
   Genes: ODQ71902.1 or ODQ72528.1 or ODQ71902.1 or ODQ72528.1
   Note: Included by getModelFromHomology

107. cis-aconitate(3-) to isocitrate (r_2305), EC 4.2.1.3
   cis-aconitate + H2O <-> isocitrate  (cytoplasm)
   Genes: ODQ71902.1 or ODQ72528.1 or ODQ71902.1 or ODQ72528.1
   Note: Included by getModelFromHomology

108. cysteine synthase (r_0312), EC 2.5.1.47, 2.5.1.49
   hydrogen sulfide + O-acetyl-L-serine -> acetate + H+ + L-cysteine  (cytoplasm)
   Genes: ODQ74956.1
   Note: Included by getModelFromHomology

109. enolase (r_0366), EC 4.2.1.11
   2-phospho-D-glyceric acid <-> H2O + phosphoenolpyruvate  (cytoplasm)
   Genes: ODQ74427.1
   Note: Included by getModelFromHomology

110. pyruvate kinase (r_0962), EC 2.7.1.40
   ADP + H+ + phosphoenolpyruvate -> ATP + pyruvate  (cytoplasm)
   Genes: ODQ76269.1
   Note: Included by getModelFromHomology

111. glycine hydroxymethyltransferase (r_0503), EC 2.1.2.1
   L-serine + THF <-> 5,10-methylenetetrahydrofolate + H2O + L-glycine  (mitochondrion)
   Genes: ODQ74139.1
   Note: Included by getModelFromHomology

112. homocitrate synthase (r_0543), EC 2.3.3.14
   2-oxoglutarate + acetyl-CoA + H2O -> coenzyme A + H+ + homocitrate  (nucleus)
   Genes: ODQ74531.1
   Note: Included by getModelFromHomology

113. isocitrate dehydrogenase (NADP+), peroxisomal (r_0661), EC 1.1.1.42
   isocitrate + NADP(+) -> 2-oxoglutarate + carbon dioxide + NADPH  (peroxisome)
   Genes: ODQ71238.1
   Note: Included by getModelFromHomology

114. aspartate transaminase (r_0218), EC 2.6.1.1
   2-oxoglutarate + L-aspartate <-> L-glutamate + oxaloacetate  (peroxisome)
   Genes: ODQ71164.1 or ODQ72051.1
   Note: Included by getModelFromHomology

115. tyrosine transaminase (r_1065), EC 2.6.1.1
   3-(4-hydroxyphenyl)pyruvate + L-glutamate -> 2-oxoglutarate + L-tyrosine  (peroxisome)
   Genes: ODQ71164.1 or ODQ72051.1
   Note: Included by getModelFromHomology

116. L-erythro-4-hydroxyglutamate:2-oxoglutarate aminotransferase (r_0683), EC 2.6.1.1
   2-oxoglutarate + erythro-4-hydroxy-L-glutamic acid -> 4-hydroxy-2-oxoglutarate + L-glutamate  (peroxisome)
   Genes: ODQ71164.1 or ODQ72051.1
   Note: Included by getModelFromHomology

117. citrate synthase, peroxisomal (r_0301), EC 2.3.3.16
   acetyl-CoA + H2O + oxaloacetate -> citrate + coenzyme A + H+  (peroxisome)
   Genes: ODQ75459.1
   Note: Included by getModelFromHomology

118. L-allo-threonine aldolase (r_0675), EC 4.1.2.48
   L-allothreonine -> acetaldehyde + L-glycine  (cytoplasm)
   Genes: ODQ76686.1 or ODQ76686.1
   Note: Included by getModelFromHomology

119. L-hydroxyproline reductase (NADP) (r_0687), EC 1.5.1.2
   1-pyrroline-3-hydroxy-5-carboxylic acid + 2 H+ + NADPH -> L-proline + NADP(+)  (cytoplasm)
   Genes: ODQ73825.1
   Note: Included by getModelFromHomology

120. L-threonine deaminase (r_0693), EC 4.3.1.19
   L-threonine -> 2-oxobutanoate + ammonium  (mitochondrion)
   Genes: ODQ69765.1
   Note: Included by getModelFromHomology

121. O-acetylhomoserine (thiol)-lyase (r_0812), EC 2.5.1.47, 2.5.1.49
   methanethiol + O-acetyl-L-homoserine -> acetate + H+ + L-methionine  (cytoplasm)
   Genes: ODQ74956.1
   Note: Included by getModelFromHomology

122. O-acetylhomoserine (thiol)-lyase (r_0813), EC 2.5.1.47, 2.5.1.49
   hydrogen sulfide + O-acetyl-L-homoserine -> acetate + H+ + L-homocysteine  (cytoplasm)
   Genes: ODQ74956.1
   Note: Included by getModelFromHomology

123. pyrroline-5-carboxylate reductase (r_0957), EC 1.5.1.2
   1-pyrroline-5-carboxylate + 2 H+ + NADPH -> L-proline + NADP(+)  (cytoplasm)
   Genes: ODQ73825.1
   Note: Included by getModelFromHomology

124. ribose-5-phosphate isomerase (r_0982), EC 5.3.1.6
   D-ribulose 5-phosphate <-> ribose-5-phosphate  (cytoplasm)
   Genes: ODQ74236.1
   Note: Included by getModelFromHomology

125. phosphoribosylpyrophosphate synthetase (r_0916), EC 2.7.6.1
   ATP + ribose-5-phosphate -> AMP + H+ + PRPP  (cytoplasm)
   Genes: ODQ70135.1 or ODQ71930.1 or ODQ76129.1 or ODQ71930.1 or ODQ76129.1
   Note: Included by getModelFromHomology

126. ATP phosphoribosyltransferase (r_0225), EC 2.4.2.17
   ATP + PRPP -> 5-phosphoribosyl-ATP + diphosphate  (cytoplasm)
   Genes: ODQ73003.1
   Note: Included by getModelFromHomology

127. phosphoribosyl-ATP pyrophosphatase (r_0910), EC 1.1.1.23, 3.5.4.19, 3.6.1.31
   5-phosphoribosyl-ATP + H2O -> 1-(5-phosphoribosyl)-5'-AMP + diphosphate + H+  (cytoplasm)
   Genes: ODQ72100.1
   Note: Included by getModelFromHomology

128. phosphoribosyl-AMP cyclohydrolase (r_0909), EC 1.1.1.23, 3.5.4.19, 3.6.1.31
   1-(5-phosphoribosyl)-5'-AMP + H2O -> 1-(5-phospho-D-ribosyl)-5-[(5-phospho-D-ribosylamino)methylideneamino]imidazole-4-carboxamide  (cytoplasm)
   Genes: ODQ72100.1
   Note: Included by getModelFromHomology

129. 1-(5-phosphoribosyl)-5-[(5-phosphoribosylamino)methylideneamino)imidazole-4-carboxamide isomerase (r_0007), EC 5.3.1.16
   1-(5-phospho-D-ribosyl)-5-[(5-phospho-D-ribosylamino)methylideneamino]imidazole-4-carboxamide -> 5-[(5-phospho-1-deoxy-D-ribulos-1-ylamino)methylideneamino]-1-(5-phospho-D-ribosyl)imidazole-4-carboxamide  (cytoplasm)
   Genes: ODQ74157.1
   Note: Included by getModelFromHomology

130. ribulose 5-phosphate 3-epimerase (r_0984), EC 5.1.3.1
   D-ribulose 5-phosphate <-> D-xylulose 5-phosphate  (cytoplasm)
   Genes: ODQ69509.1
   Note: Included by getModelFromHomology

131. raffinose invertase (r_4042), EC 5.3.1.16
   raffinose -> D-fructose + melibiose  (extracellular)
   Genes: ODQ74157.1
   Note: Included by getModelFromHomology

132. arginase (r_0206), EC 3.5.3.1
   H2O + L-arginine -> ornithine + urea  (cytoplasm)
   Genes: ODQ70163.1
   Note: Included by getModelFromHomology

133. ornithine carbamoyltransferase (r_0816), EC 2.1.3.3
   carbamoyl phosphate + ornithine -> H+ + L-citrulline + phosphate  (cytoplasm)
   Genes: ODQ74895.1
   Note: Included by getModelFromHomology

134. argininosuccinate synthase (r_0208), EC 6.3.4.5
   ATP + L-aspartate + L-citrulline <-> (N(omega)-L-arginino)succinic acid + AMP + diphosphate + H+  (cytoplasm)
   Genes: ODQ72463.1
   Note: Included by getModelFromHomology

135. argininosuccinate lyase (r_0207), EC 4.3.2.1
   (N(omega)-L-arginino)succinic acid <-> fumarate + L-arginine  (cytoplasm)
   Genes: ODQ76738.1
   Note: Included by getModelFromHomology